TCA cycle in an organism or community that the file does not name
Subsystem of SRR9205905.asm1 (Gibbons-Lab/2021_microbiome_course_data), a genome-scale metabolic model of an organism or community that the file does not name. It holds 5 reactions and 10 genes.
The model file names no subsystems; reactions are grouped by the subsystem or pathway that their identifiers have in BiGG, VMH, KEGG or MetaCyc, so a group may be only a fragment of its pathway.

1. FRD5, EC 1.3.99.1
   Fumarate + Menaquinol 6 -> Menaquinone 6 + Succinate  (cytosol)

2. 2-oxoglutarate synthase (rev), EC 1.2.7.3
   2-Oxoglutarate + CoA + Oxidized ferredoxin -> H+ + CO2 + Reduced ferredoxin + Succinyl-CoA  (cytosol)
   Genes: k141_24_29 and k141_24_30

3. Pyruvate carboxylase, EC 6.4.1.1
   ATP + Bicarbonate + Pyruvate -> ADP + H+ + Oxaloacetate + Phosphate  (cytosol)
   Genes: k141_45_368 or k141_48_61 or k141_56_89 or (k141_45_368 and k141_56_88) or (k141_48_60 and k141_56_89)

4. Pyruvate dehydrogenase (dihydrolipoamide dehydrogenase) reversible, EC 1.8.1.4
   Dihydrolipoamide + NAD+ -> H+ + Lipoamide + NADH  (cytosol)
   Genes: k141_10_75 or k141_31_33 or k141_48_66

5. Oxoglutarate dehydrogenase (lipoamide), EC 1.2.4.2
   2-Oxoglutarate + H+ + Lipoamide <-> CO2 + S Succinyldihydrolipoamide  (cytosol)

Genes: k141_24_29, k141_24_30, k141_45_368, k141_48_61, k141_56_89, k141_56_88, k141_48_60, k141_10_75, k141_31_33, k141_48_66